# Quorum sensing - Legionella pneumophila subsp. pneumophila Philadelphia 1 (serogroup 1)
KEGG pathway lpn02024
Organism: Legionella pneumophila subsp. pneumophila Philadelphia 1 (serogroup 1) (Prokaryotes > Bacteria > other Gammaproteobacteria > Legionella)
The steps and any description are KEGG's general ones. This genome's genes are matched to them by orthology.
Class: Cellular Processes > Cellular community - prokaryotes

Interactions and regulation (reference wiring, genes placed by orthology):
  lpg1291 [qseC] activates lpg1292 [qseB] by phosphorylation.
  lpg2125 [crp] induces expression of np20.

Genes:
  lpg2731: aminotransferase class II [K10915; EC 2.3.-.-]
  hfq (lpg0009): host factor-I protein for bacteriophage Q beta replication [K03666]
  pabA (lpg0835): anthranilate synthase component II [K01658; EC 4.1.3.27]
  lasB (lpg1655): class 4 metalloprotease [K01399; EC 3.4.24.26]
  lpg2977: zinc metalloprotease (virulence metalloprotease) [K01399; EC 3.4.24.26]
  lpg0467: zinc metalloprotease [K01399; EC 3.4.24.26]
  dhs1 (lpg2027): 2-keto-3-deoxy-D-arabino-heptulosonate 7-phosphate synthase [K01626; EC 2.5.1.54]
  aroF (lpg2530): 3-deoxy-D-arabino-heptulosonate 7-phosphate (DAHP) synthase [K01626; EC 2.5.1.54]
  aroH (lpg0063): phospho-2-dehydro-3-deoxyheptonate aldolase [K01626; EC 2.5.1.54]
  lpg1291: two component sensor kinase [K07645; EC 2.7.13.3]
  lpg1292: DNA-binding response regulator [K07666]
  lpg1658: amino acid antiporter [K20265]
  lpg1691: amino acid antiporter [K20265]
  lpg0404: amino acid antiporter [K20265]
  lpg1917: amino acid antiporter [K20265]
  lpg2230: acyl CoA ligase [K01897; EC 6.2.1.3]
  fadD-1 (lpg1554): long chain fatty acid-CoA ligase [K01897; EC 6.2.1.3]
  lpg1127: acyl CoA synthetase, long chain fatty acid:CoA ligase [K01897; EC 6.2.1.3]
  lpg0953: AMP-binding protein [K01897; EC 6.2.1.3]
  lpg2125: hypothetical protein [K10914]
  np20 (lpg0232): transcriptional regulator np20, Fur family [K09823]
  ribD (lpg1177): riboflavin biosynthesis protein RibD [K11752; EC 3.5.4.26, 1.1.1.193]
  oprM (lpg0429): outer membrane efflux protein [K18139]
  hbpA (lpg0959): bacterial extracellular solute-binding protein [K02035]
  lpg0960: peptide ABC transporter, permease protein [K02033]
  lpg0961: peptide ABC transporter, permease protein [K02034]
  dppF (lpg0692): ABC type dipeptide/oligopeptide/nickel transport, ATPase component [K02031, K02032]
  lpg3002: inner membrane protein, 60 kDa [K03217]
  lpg2019: serine metalloprotease [K14645; EC 3.4.21.-]
  secE (lpg0316): preprotein translocase, SecE subunit [K03073]
  secG (lpg2791): preprotein translocase, SecG subunit [K03075]
  secY (lpg0349): preprotein translocase SecY [K03076]
  yajC (lpg2002): transmembrane protein YajC, preprotein translocase subunit [K03210]
  secA (lpg1463): preprotein translocase; secretion protein SecA [K03070; EC 7.4.2.8]
  ftsY (lpg2670): cell division membrane protein FtsY [K03110]
  secB (lpg2308): protein export protein SecB [K03071]
  ffh (lpg0400): signal recognition particle protein Ffh [K03106; EC 3.6.5.4]
